Path2Models BMID000000141890: Reactions with no subsystem (part 4 of 6)
Organism: Bacillus pseudofirmus (strain OF4)
784 reactions and 571 genes.

reaction | equation | compartment | EC | gene rule | PMID
MNXR63227_i | H2O + glycogen <=> linear maltodextrin | intracellular | 3.2.1.68 | - | -
MNXR61837_i | linear maltodextrin <=> a maltooligosyl-trehalose | intracellular | 5.4.99.15 | - | -
MNXR61690_i | alpha,alpha-trehalose + linear maltodextrin <=> a maltooligosyl-trehalose | intracellular | 3.2.1.141 | MetaCyc_GJI9_884_MONOMER or MetaCyc_GJI9_3637_MONOMER or MetaCyc_GJI9_3652_MONOMER or MetaCyc_GJI9_3755_MONOMER | -
1,4-alpha-D-Glucan:orthophosphate alpha-D-glucosyltransferase | linear maltodextrin + phosphate <=> linear maltodextrin + alpha-D-glucose 1-phosphate(2-) | intracellular | 2.4.1.1 | MetaCyc_GJI9_357_MONOMER or MetaCyc_GJI9_701_MONOMER or MetaCyc_GJI9_3509_MONOMER | -
D-Glucose-1-phosphate phosphohydrolase | H2O + alpha-D-glucose 1-phosphate(2-) <=> D-glucopyranose + phosphate | intracellular | 3.1.3.10 | - | -
MNXR37313_i | beta-D-glucose 1-phosphate(2-) <=> alpha-D-glucose 1-phosphate(2-) | intracellular | - | - | -
MNXR63885_i | phosphate + alpha-D-glucose <=> alpha-D-glucose 1-phosphate(2-) + alpha-D-glucose | intracellular | 2.4.1.1 | MetaCyc_GJI9_357_MONOMER or MetaCyc_GJI9_701_MONOMER or MetaCyc_GJI9_3509_MONOMER | -
MNXR61734_i | H2O + alpha-D-glucose <=> alpha-maltohexaose + alpha-D-glucose | intracellular | 3.2.1.1, 3.2.1.98 | MetaCyc_GJI9_884_MONOMER or MetaCyc_GJI9_3637_MONOMER or MetaCyc_GJI9_3652_MONOMER or MetaCyc_GJI9_3755_MONOMER | -
MNXR61869_i | H2O + alpha-D-glucose <=> alpha-maltopentaose + alpha-D-glucose | intracellular | 3.2.1.1 | MetaCyc_GJI9_884_MONOMER or MetaCyc_GJI9_3637_MONOMER or MetaCyc_GJI9_3652_MONOMER or MetaCyc_GJI9_3755_MONOMER | -
MNXR61973_i | limit dextrin + alpha-D-glucose 1-phosphate(2-) <=> glycogen + phosphate | intracellular | 2.4.1.1 | MetaCyc_GJI9_357_MONOMER or MetaCyc_GJI9_701_MONOMER or MetaCyc_GJI9_3509_MONOMER | -
MNXR37145_i | alpha-maltotetraose + alpha-D-glucose 1-phosphate(2-) <=> glycogen + phosphate | intracellular | 2.4.1.1 | MetaCyc_GJI9_357_MONOMER or MetaCyc_GJI9_701_MONOMER or MetaCyc_GJI9_3509_MONOMER | -
MNXR37560_i | a linear malto-oligosaccharide + phosphate <=> a linear malto-oligosaccharide + alpha-D-glucose 1-phosphate(2-) | intracellular | 2.4.1.1 | MetaCyc_GJI9_357_MONOMER or MetaCyc_GJI9_701_MONOMER or MetaCyc_GJI9_3509_MONOMER | -
MNXR39737_i | alpha-maltotriose + alpha-D-glucose 1-phosphate(2-) <=> alpha-maltotetraose + phosphate | intracellular | 2.4.1.1 | MetaCyc_GJI9_357_MONOMER or MetaCyc_GJI9_701_MONOMER or MetaCyc_GJI9_3509_MONOMER | -
MNXR63884_i | H2O + limit dextrin <=> alpha-maltotetraose + a debranched limit dextrin | intracellular | 3.2.1.33 | - | -
MNXR19762_i | beta-D-glucose + a debranched limit dextrin <=> a limit dextrin with short branches + H2O | intracellular | 3.2.1.33 | - | -
MNXR63669_i | limit dextrin <=> a limit dextrin with short branches | intracellular | 2.4.1.25 | MetaCyc_GJI9_520_MONOMER | -
MNXR37839_i | alpha-D-glucose 1-phosphate(2-) <=> a debranched limit dextrin + phosphate | intracellular | 2.4.1.1 | MetaCyc_GJI9_357_MONOMER or MetaCyc_GJI9_701_MONOMER or MetaCyc_GJI9_3509_MONOMER | -
MNXR37629_i | a long-linear glucan + phosphate <=> a long-linear glucan + alpha-D-glucose 1-phosphate(2-) | intracellular | 2.4.1.1 | MetaCyc_GJI9_357_MONOMER or MetaCyc_GJI9_701_MONOMER or MetaCyc_GJI9_3509_MONOMER | -
MNXR22480_i | H2O + a long-linear glucan <=> a short glucan | intracellular | 3.2.1.1 | MetaCyc_GJI9_884_MONOMER or MetaCyc_GJI9_3637_MONOMER or MetaCyc_GJI9_3652_MONOMER or MetaCyc_GJI9_3755_MONOMER | -
MNXR22479_i | a large-branched glucan + H2O <=> a long-linear glucan | intracellular | 3.2.1.41 | MetaCyc_GJI9_3637_MONOMER or MetaCyc_GJI9_3652_MONOMER | -
MNXR59098_i | H2O + pullulans <=> alpha-maltotriose | intracellular | 3.2.1.135, 3.2.1.41, 3.2.1.54 | MetaCyc_GJI9_3637_MONOMER or MetaCyc_GJI9_3652_MONOMER | -
MNXR24111_i | CoA + a [pyruvate dehydrogenase E2 protein] N6-S-acetyldihydrolipoyl-L-lysine <=> a [pyruvate dehydrogenase E2 protein] N6-dihydrolipoyl-L-lysine + acetyl-CoA(4-) | intracellular | 2.3.1.12 | - | -
MNXR24110_i | H(+) + NADH(2-) + a [pyruvate dehydrogenase E2 protein] N6-lipoyl-L-lysine <=> a [pyruvate dehydrogenase E2 protein] N6-dihydrolipoyl-L-lysine + NAD(+) | intracellular | 1.8.1.4 | - | -
MNXR23949_i | H(+) + NADH(2-) + a trans hex-2-enoyl-[acp] <=> a hexanoyl-[acp] + NAD(+) | intracellular | 1.3.1.9 | - | -
MNXR37881_i | CO(2) + a 3-oxo-octanoyl-[acp] + holo-[acyl-carrier protein] <=> a malonyl-[acp] + a hexanoyl-[acp] | intracellular | 2.3.1.41 | - | -
MNXR37882_i | CO(2) + a 3-oxo-decanoyl-[acp] + holo-[acyl-carrier protein] <=> an octanoyl-[acp] + a malonyl-[acp] | intracellular | 2.3.1.41 | - | -
MNXR23950_i | H(+) + NADH(2-) + a trans oct-2-enoyl-[acp] <=> an octanoyl-[acp] + NAD(+) | intracellular | 1.3.1.9 | - | -
MNXR63794_i | H(+) + an octanoyl-[acp] + malonyl-CoA <=> CoA + CO(2) + a 3-oxo-decanoyl-[acp] | intracellular | 2.3.1.41 | MetaCyc_GJI9_769_MONOMER | -
MNXR23871_i | H(+) + NADPH + a 3-oxo-decanoyl-[acp] <=> NADP(+) + an (R)-3-hydroxydecanoyl-[acp] | intracellular | 1.1.1.100 | MetaCyc_GJI9_618_MONOMER or MetaCyc_GJI9_769_MONOMER or MetaCyc_GJI9_1183_MONOMER or MetaCyc_GJI9_1691_MONOMER or MetaCyc_GJI9_2384_MONOMER or MetaCyc_GJI9_2482_MONOMER or MetaCyc_GJI9_2906_MONOMER or MetaCyc_GJI9_3285_MONOMER | -
MNXR20342_i | H2O + a trans-Δ2-decenoyl-[acp] <=> an (R)-3-hydroxydecanoyl-[acp] | intracellular | 4.2.1.59 | MetaCyc_GJI9_769_MONOMER | -
magnesium-protoporphyrin IX monomethyl ester (oxidative) cyclase | 5 H2O + 3 NADP(+) + divinyl protochlorophyllide a <=> 3 H(+) + 3 dioxygen + 3 NADPH + magnesium-protoporphyrin IX 13-monomethyl ester | intracellular | 1.14.13.81 | MetaCyc_GJI9_2912_MONOMER | -
superoxide:superoxide oxidoreductase | 2 H(+) + 2 superoxide <=> hydrogen peroxide + dioxygen | intracellular | 1.15.1.1 | MetaCyc_GJI9_1251_MONOMER or MetaCyc_GJI9_1463_MONOMER | -
MNXR21314_i | H(+) + 2-hydroxy-6-oxohepta-2,4-dienoate <=> 3-methylcatechol + dioxygen | intracellular | 1.13.11.2 | MetaCyc_GJI9_1958_MONOMER | -
MNXR19333_i | nitroethane + dioxygen <=> nitrite + acetaldehyde + MNXM9214_i | intracellular | 1.13.12.16 | MetaCyc_GJI9_1170_MONOMER | -
MNXR1047_i | 2 H2O + acetaldehyde <=> hydrogen peroxide + ethanol | intracellular | 1.11.1.6 | MetaCyc_GJI9_200_MONOMER or MetaCyc_GJI9_556_MONOMER or MetaCyc_GJI9_3945_MONOMER | -
MNXR23435_i | ethanol + phosphate <=> ethyl phosphate(2-) + H2O | intracellular | 3.1.3.1 | MetaCyc_GJI9_1093_MONOMER | -
fluoroacetaldehyde:L-threonine aldehydetransferase | 4-fluoro-L-threonine zwitterion + acetaldehyde <=> L-threonine zwitterion + fluoroacetaldehyde | intracellular | 2.2.1.8 | - | -
fluoroacetaldehyde:NAD+ oxidoreductase | H2O + fluoroacetaldehyde + NAD(+) <=> 2 H(+) + NADH(2-) + fluoroacetate | intracellular | 1.2.1.69 | - | -
MNXR23952_i | H(+) + NADH(2-) + a trans dodec-2-enoyl-[acp] <=> a dodecanoyl-[acp] + NAD(+) | intracellular | 1.3.1.9 | - | -
MNXR23876_i | H(+) + NADPH + a trans dodec-2-enoyl-[acp] <=> NADP(+) + a dodecanoyl-[acp] | intracellular | 1.3.1.39 | - | -
MNXR63796_i | H(+) + a dodecanoyl-[acp] + malonyl-CoA <=> CoA + CO(2) + a 3-oxo-myristoyl-[acp] | intracellular | 2.3.1.41 | MetaCyc_GJI9_769_MONOMER | -
MNXR37884_i | CO(2) + a 3-oxo-myristoyl-[acp] + holo-[acyl-carrier protein] <=> a dodecanoyl-[acp] + a malonyl-[acp] | intracellular | 2.3.1.41 | MetaCyc_GJI9_769_MONOMER | -
MNXR37880_i | CO(2) + a 3-oxo-hexanoyl-[acp] + holo-[acyl-carrier protein] <=> a butyryl-[acp] + a malonyl-[acp] | intracellular | 2.3.1.41 | - | -
MNXR23948_i | H(+) + NADH(2-) + a crotonyl-[acp] <=> a butyryl-[acp] + NAD(+) | intracellular | 1.3.1.9 | MetaCyc_GJI9_2790_MONOMER | -
MNXR63792_i | H(+) + a butyryl-[acp] + malonyl-CoA <=> CoA + CO(2) + a 3-oxo-hexanoyl-[acp] | intracellular | 2.3.1.41 | MetaCyc_GJI9_769_MONOMER | -
MNXR23864_i | H(+) + NADPH + a 3-oxo-hexanoyl-[acp] <=> an (R)-3-hydroxyhexanoyl-[acp] + NADP(+) | intracellular | 1.1.1.100 | MetaCyc_GJI9_618_MONOMER or MetaCyc_GJI9_769_MONOMER or MetaCyc_GJI9_1183_MONOMER or MetaCyc_GJI9_1691_MONOMER or MetaCyc_GJI9_2384_MONOMER or MetaCyc_GJI9_2482_MONOMER or MetaCyc_GJI9_2906_MONOMER or MetaCyc_GJI9_3285_MONOMER | -
MNXR23865_i | H2O + a trans hex-2-enoyl-[acp] <=> an (R)-3-hydroxyhexanoyl-[acp] | intracellular | 4.2.1.59 | - | -
MNXR23932_i | H(+) + a 3-oxo-stearoyl-[acp] + NADPH <=> a (R)-3-hydroxystearoyl-[acp] + NADP(+) | intracellular | 1.1.1.100 | MetaCyc_GJI9_618_MONOMER or MetaCyc_GJI9_769_MONOMER or MetaCyc_GJI9_1183_MONOMER or MetaCyc_GJI9_1691_MONOMER or MetaCyc_GJI9_2384_MONOMER or MetaCyc_GJI9_2482_MONOMER or MetaCyc_GJI9_2906_MONOMER or MetaCyc_GJI9_3285_MONOMER | -
MNXR23933_i | a trans-octadec-2-enoyl-[acp] + H2O <=> a (R)-3-hydroxystearoyl-[acp] | intracellular | 4.2.1.59 | MetaCyc_GJI9_769_MONOMER | -
MNXR64080_i | H(+) + a cis-delta5-3-oxo-C24:1-[acp] + NADPH <=> a cis-delta5-3-hydroxyC24:1-[acp] + NADP(+) | intracellular | 1.1.1.100 | MetaCyc_GJI9_618_MONOMER or MetaCyc_GJI9_1183_MONOMER or MetaCyc_GJI9_1691_MONOMER or MetaCyc_GJI9_2384_MONOMER or MetaCyc_GJI9_2482_MONOMER or MetaCyc_GJI9_2906_MONOMER or MetaCyc_GJI9_3285_MONOMER | -
Hg:NADP+ oxidoreductase | H(+) + mercury(0) + NADP(+) <=> Hg(2+) + NADPH | intracellular | 1.16.1.1 | MetaCyc_GJI9_4136_MONOMER | -
MNXR20754_i | H(+) + phenylmercury acetate <=> Hg(2+) + benzene + acetate | intracellular | 4.99.1.2 | - | -
O-acetyl-L-homoserine:methanethiol 3-amino-3-carboxypropyltransferase | H(+) + acetate + L-methionine zwitterion <=> methanethiol + O-acetyl-L-homoserine zwitterion | intracellular | 2.5.1.49, 4.2.99.10 | MetaCyc_GJI9_3419_MONOMER | -
RXN-14007 | 1-methylthio-xylulose 5-phosphate: C6H11O7PS + 2 H(+) <=> 1-deoxy-D-xylulose 5-phosphate(2-) + methanethiol | intracellular | - | - | -
MNXR62620_i | 2 CO(2) + methanethiol + ethene <=> 4-methylthio-2-oxobutanoate + hydroxyl | intracellular | - | - | -
MNXR62621_i | H(+) + Fe(2+) + hydrogen peroxide <=> Fe(3+) + H2O + hydroxyl | intracellular | - | - | -
MNXR62372_i | H(+) + 8-oxo-dGTP <=> dGTP(3-) + hydroxyl | intracellular | - | - | -
MNXR62371_i | H(+) + 8-oxo-GTP <=> GTP + hydroxyl | intracellular | - | - | -
MNXR24366_i | H2O + dGTP(3-) + an oxidized flavodoxin <=> a reduced flavodoxin + GTP | intracellular | - | - | -
MNXR24365_i | H2O + dATP + an oxidized flavodoxin <=> ATP + a reduced flavodoxin | intracellular | - | - | -
MNXR24363_i | H2O + dCTP(3-) + an oxidized flavodoxin <=> a reduced flavodoxin + CTP(3-) | intracellular | - | - | -
MNXR24364_i | H2O + an oxidized flavodoxin + dUTP(3-) <=> UTP (3-) + a reduced flavodoxin | intracellular | - | - | -
RXN-13837 | 7-oxoheptanoyl-[acyl-carrier-protein]: + an oxidized flavodoxin + H2O <=> a pimelyl-[acp] + a reduced flavodoxin + H(+) | intracellular | - | - | -
MNXR37414_i | H(+) + a pimelyl-[acp] + L-alanine zwitterion <=> 8-amino-7-oxononanoic acid zwitterion + CO(2) + holo-[acyl-carrier protein] | intracellular | 2.3.1.47 | MetaCyc_GJI9_1684_MONOMER | -
MNXR37887_i | H2O + a palmitoyl-[acp] <=> H(+) + palmitate + holo-[acyl-carrier protein] | intracellular | 3.1.2.14 | - | -
RXN3O-1803 | a palmitoyl-[acp] + a malonyl-[acp] <=> a 3-oxo-stearoyl-[acp] + CO(2) + holo-[acyl-carrier protein] | intracellular | - | MetaCyc_GJI9_769_MONOMER | -
MNXR63788_i | H(+) + a palmitoyl-[acp] + malonyl-CoA <=> a 3-oxo-stearoyl-[acp] + CoA + CO(2) | intracellular | 2.3.1.41 | - | -
MNXR24112_i | H(+) + pyruvate + a [pyruvate dehydrogenase E2 protein] N6-lipoyl-L-lysine <=> CO(2) + a [pyruvate dehydrogenase E2 protein] N6-S-acetyldihydrolipoyl-L-lysine | intracellular | 1.2.4.1 | - | -
MNXR62612_i | Thiamine diphosphate + a [pyruvate dehydrogenase E2 protein] N6-S-acetyldihydrolipoyl-L-lysine <=> a [pyruvate dehydrogenase E2 protein] N6-lipoyl-L-lysine + 2-Hydroxyethyl-ThPP | intracellular | - | - | -
2-Acetolactate pyruvate-lyase (carboxylating) | pyruvate + 2-Hydroxyethyl-ThPP <=> H(+) + 2-acetyllactate + Thiamine diphosphate | intracellular | 2.2.1.6 | BpOF4_03020 or BpOF4_03025 or BpOF4_12525 | -
MNXR57101_i | H(+) + AMP + Thiamine diphosphate <=> ATP + thiamine(1+) | intracellular | 2.7.6.2 | MetaCyc_GJI9_2703_MONOMER | -
MNXR5047_i | H2O + thiamine(1+) monophosphate(2-) <=> thiamine(1+) + phosphate | intracellular | 3.1.3.2 | - | -
MNXR62231_i | 2-Hydroxymuconate semialdehyde + CO(2) <=> H(+) + H(+) + 2-hydroxy-5-carboxymuconate-6-semialdehyde | intracellular | - | MetaCyc_GJI9_984_MONOMER | -
MNXR21085_i | H(+) + 2-hydroxy-5-carboxymuconate-6-semialdehyde <=> 3,4-dihydroxybenzoate + dioxygen | intracellular | - | MetaCyc_GJI9_992_MONOMER | -
(S)-2-Hydroxy-acid:oxygen 2-oxidoreductase | hydrogen peroxide + a 2-oxocarboxylate <=> a (2S)-2-hydroxycarboxylate + dioxygen | intracellular | 1.1.3.15 | MetaCyc_GJI9_997_MONOMER | -
MNXR22215_i | 2 Fe(2+) + 2 dioxygen <=> 2 Fe(3+) + 2 superoxide | intracellular | - | - | -
MNXR20355_i | H(+) + 2 H(+) + 2 Fe(2+) + sulfate <=> 2 Fe(3+) + H2O + HSO(3)(-) | intracellular | - | MetaCyc_GJI9_1005_MONOMER | -
MNXR63944_i | H(+) + thioredoxin disulfide + HSO(3)(-) + hydrogen sulfide <=> thioredoxin + trioxidosulfanidosulfate(1-) | intracellular | 2.8.1.- | MetaCyc_GJI9_352_MONOMER or MetaCyc_GJI9_1613_MONOMER or MetaCyc_GJI9_2667_MONOMER | -
MNXR64198_i | thioredoxin <=> thioredoxin disulfide + 2 e(-) | intracellular | - | - | -
MNXR61474_i | thioredoxin + a protein-L-methionine-(R)-S-oxide <=> thioredoxin disulfide + H2O + L-methionine zwitterion | intracellular | 1.8.4.12 | MetaCyc_GJI9_1297_MONOMER or MetaCyc_GJI9_1296_MONOMER | -
L-methionine:thioredoxin-disulfide S-oxidoreductase [L-methionine (R)-S-oxide-forming] | thioredoxin + L-methionine (R)-S-oxide zwitterion <=> thioredoxin disulfide + H2O + L-methionine zwitterion | intracellular | 1.8.4.14 | MetaCyc_GJI9_1297_MONOMER | -
MNXR61744_i | H2O + a protein with N-terminal methionine <=> L-methionine zwitterion + a peptide | intracellular | 3.4.11.18 | MetaCyc_GJI9_153_MONOMER | -
MNXR24120_i | 2 H(+) + an epoxyqueuosine34 in tRNA + adenine + L-methionine zwitterion <=> a 7-aminomethyl-7-deazaguanosine34 in tRNA + S-adenosyl-L-methionine | intracellular | 2.4.99.17 | MetaCyc_GJI9_804_MONOMER | -
MNXR63854_i | 7-ammoniomethyl-7-deazaguanine + a guanine34 in tRNA <=> a 7-aminomethyl-7-deazaguanosine34 in tRNA + guanine | intracellular | 2.4.2.29 | MetaCyc_GJI9_805_MONOMER | -
MNXR62085_i | H(+) + queuine + a guanine34 in tRNA <=> guanine + queuosine at position 34 of a tRNA | intracellular | 2.4.2.29 | MetaCyc_GJI9_805_MONOMER | -
MNXR49556_i | an epoxyqueuosine34 in tRNA <=> queuosine at position 34 of a tRNA | intracellular | - | MetaCyc_GJI9_670_MONOMER | -
MNXR1632_i | H(+) + S-adenosyl-L-homocysteine + ubiquinol-8 <=> S-adenosyl-L-methionine + 3-demethylubiquinol-8 | intracellular | 2.1.1.64 | - | -
RXN-13826 | precorrin-7: C44H52N4O14 + S-adenosyl-L-methionine <=> precorrin-8X(7-) + S-adenosyl-L-homocysteine + 2 H(+) | intracellular | - | - | -
RXN-13824 | precorrin-6B + S-adenosyl-L-methionine <=> precorrin-7: C44H52N4O14 + S-adenosyl-L-homocysteine + CO(2) + 3 H(+) | intracellular | - | - | -
MNXR32316_i | H(+) + S-adenosyl-L-homocysteine + acetate + precorrin-6A <=> precorrin-5(8-) + S-adenosyl-L-methionine + H2O | intracellular | 2.1.1.152 | - | -
MNXR36765_i | 2 H(+) + precorrin-4(8-) + S-adenosyl-L-homocysteine <=> S-adenosyl-L-methionine + precorrin-3B | intracellular | 2.1.1.131 | - | -
MNXR37261_i | H2O + NAD(+) + precorrin-3B <=> H(+) + NADH(2-) + precorrin-3A(7-) + dioxygen | intracellular | 1.14.13.83 | - | -
MNXR23954_i | H(+) + NADH(2-) + a trans hexadecenoyl-[acp] <=> a palmitoyl-[acp] + NAD(+) | intracellular | 1.3.1.9 | - | -
MNXR23883_i | H(+) + NADPH + a trans hexadecenoyl-[acp] <=> a palmitoyl-[acp] + NADP(+) | intracellular | 1.3.1.39 | - | -
RXN0-7021 | 2-dehydro-L-idonate + NADPH + H(+) <=> L-idonate + NADP(+) | intracellular | - | MetaCyc_GJI9_3273_MONOMER | -
MNXR6719_i | H(+) + NADPH + 5-dehydro-D-gluconate <=> L-idonate + NADP(+) | intracellular | 1.1.1.128, 1.1.1.264 | - | -
RXN0-7020 | 2,5-didehydro-D-gluconate + NADPH + H(+) <=> 2-dehydro-L-idonate + NADP(+) | intracellular | - | MetaCyc_GJI9_1092_MONOMER | -
5-dehydro-D-gluconate:NADP+ 2-oxidoreductase | H(+) + NADPH + 2,5-didehydro-D-gluconate <=> NADP(+) + 5-dehydro-D-gluconate | intracellular | 1.1.1.-, 1.1.1.215 | MetaCyc_GJI9_3273_MONOMER | -
MNXR23866_i | H(+) + NADPH + a trans hex-2-enoyl-[acp] <=> NADP(+) + a hexanoyl-[acp] | intracellular | 1.3.1.39 | MetaCyc_GJI9_769_MONOMER | -
MNXR63793_i | H(+) + a hexanoyl-[acp] + malonyl-CoA <=> CoA + CO(2) + a 3-oxo-octanoyl-[acp] | intracellular | 2.3.1.41 | MetaCyc_GJI9_769_MONOMER | -
MNXR23868_i | H(+) + NADPH + a 3-oxo-octanoyl-[acp] <=> a (R)-3-hydroxyoctanoyl-[acp] + NADP(+) | intracellular | 1.1.1.100 | MetaCyc_GJI9_618_MONOMER or MetaCyc_GJI9_769_MONOMER or MetaCyc_GJI9_1183_MONOMER or MetaCyc_GJI9_1691_MONOMER or MetaCyc_GJI9_2384_MONOMER or MetaCyc_GJI9_2482_MONOMER or MetaCyc_GJI9_2906_MONOMER or MetaCyc_GJI9_3285_MONOMER | -
MNXR20007_i | H2O + a trans oct-2-enoyl-[acp] <=> a (R)-3-hydroxyoctanoyl-[acp] | intracellular | 4.2.1.59 | MetaCyc_GJI9_769_MONOMER | -
MNXR64056_i | H(+) + a cis,cis-delta7,25-3-oxo-C44:2-[acp] + NADPH <=> a cis,cis-delta7,25-3-hydroxyC44:2-[acp] + NADP(+) | intracellular | 1.1.1.100 | MetaCyc_GJI9_618_MONOMER or MetaCyc_GJI9_1183_MONOMER or MetaCyc_GJI9_1691_MONOMER or MetaCyc_GJI9_2384_MONOMER or MetaCyc_GJI9_2482_MONOMER or MetaCyc_GJI9_2906_MONOMER or MetaCyc_GJI9_3285_MONOMER | -
MNXR62742_i | H(+) + NADPH + a 3-oxo-docosapentaenoyl [acp] <=> NADP(+) + 3R-hydroxy-docosapentaenoyl [acp] | intracellular | 1.1.1.100 | MetaCyc_GJI9_618_MONOMER or MetaCyc_GJI9_769_MONOMER or MetaCyc_GJI9_1183_MONOMER or MetaCyc_GJI9_1691_MONOMER or MetaCyc_GJI9_2384_MONOMER or MetaCyc_GJI9_2482_MONOMER or MetaCyc_GJI9_2906_MONOMER or MetaCyc_GJI9_3285_MONOMER | -
MNXR20969_i | H(+) + a 3-oxo-cis-Δ9-hexadecenoyl-[acp] + NADPH <=> a 3R-hydroxy cis Δ9-hexadecenoyl-[acp] + NADP(+) | intracellular | 1.1.1.100 | MetaCyc_GJI9_618_MONOMER or MetaCyc_GJI9_1183_MONOMER or MetaCyc_GJI9_1691_MONOMER or MetaCyc_GJI9_2384_MONOMER or MetaCyc_GJI9_2482_MONOMER or MetaCyc_GJI9_2906_MONOMER or MetaCyc_GJI9_3285_MONOMER | -
MNXR20970_i | a 3R-hydroxy cis Δ9-hexadecenoyl-[acp] <=> a trans-Δ3-cis-Δ9-hexadecenoyl-[acp] + H2O | intracellular | 4.2.1.59 | - | -
MNXR64086_i | H(+) + a cis-delta17-3-oxo-C36:1-[acp] + NADPH <=> a cis-delta17-3-hydroxyC36:1-[acp] + NADP(+) | intracellular | 1.1.1.100 | MetaCyc_GJI9_618_MONOMER or MetaCyc_GJI9_1183_MONOMER or MetaCyc_GJI9_1691_MONOMER or MetaCyc_GJI9_2384_MONOMER or MetaCyc_GJI9_2482_MONOMER or MetaCyc_GJI9_2906_MONOMER or MetaCyc_GJI9_3285_MONOMER | -
MNXR62733_i | H(+) + NADPH + 3-oxo-eicosatrienoyl-CoA <=> NADP(+) + 3-hydroxy-eicosatrienoyl-CoA | intracellular | 1.1.1.100 | MetaCyc_GJI9_618_MONOMER or MetaCyc_GJI9_1183_MONOMER or MetaCyc_GJI9_1691_MONOMER or MetaCyc_GJI9_2384_MONOMER or MetaCyc_GJI9_2482_MONOMER or MetaCyc_GJI9_2906_MONOMER or MetaCyc_GJI9_3285_MONOMER | -
MNXR23862_i | H(+) + NADPH + a crotonyl-[acp] <=> NADP(+) + a butyryl-[acp] | intracellular | 1.3.1.39 | MetaCyc_GJI9_769_MONOMER | -
MNXR23861_i | H(+) + NADPH + an acetoacetyl-[acp] <=> NADP(+) + a (R)-3-hydroxybutanoyl-[acp] | intracellular | 1.1.1.100 | MetaCyc_GJI9_618_MONOMER or MetaCyc_GJI9_769_MONOMER or MetaCyc_GJI9_1183_MONOMER or MetaCyc_GJI9_1691_MONOMER or MetaCyc_GJI9_2384_MONOMER or MetaCyc_GJI9_2482_MONOMER or MetaCyc_GJI9_2906_MONOMER or MetaCyc_GJI9_3285_MONOMER | -
MNXR20006_i | H2O + a crotonyl-[acp] <=> a (R)-3-hydroxybutanoyl-[acp] | intracellular | 4.2.1.59 | - | -
MNXR32099_i | H(+) + NADPH + precorrin-6A <=> NADP(+) + precorrin-6B | intracellular | 1.3.1.54 | - | -
MNXR64075_i | H(+) + a cis,cis-delta11,23-3-oxo-C42:2-[acp] + NADPH <=> a cis,cis-delta11,23-3-hydroxyC42:2-[acp] + NADP(+) | intracellular | 1.1.1.100 | MetaCyc_GJI9_618_MONOMER or MetaCyc_GJI9_1183_MONOMER or MetaCyc_GJI9_1691_MONOMER or MetaCyc_GJI9_2384_MONOMER or MetaCyc_GJI9_2482_MONOMER or MetaCyc_GJI9_2906_MONOMER or MetaCyc_GJI9_3285_MONOMER | -
MNXR23872_i | H(+) + NADPH + a trans-Δ2-decenoyl-[acp] <=> NADP(+) + a decanoyl-[acp] | intracellular | 1.3.1.39 | - | -
MNXR64058_i | H(+) + a cis,cis-delta5,17-3-oxo-C36:2-[acp] + NADPH <=> a cis,cis-delta5,17-3-hydroxyC36:2[acp] + NADP(+) | intracellular | 1.1.1.100 | MetaCyc_GJI9_618_MONOMER or MetaCyc_GJI9_1183_MONOMER or MetaCyc_GJI9_1691_MONOMER or MetaCyc_GJI9_2384_MONOMER or MetaCyc_GJI9_2482_MONOMER or MetaCyc_GJI9_2906_MONOMER or MetaCyc_GJI9_3285_MONOMER | -
MNXR1262_i | H(+) + cobalt-precorrin-6A + NADPH <=> cobalt-precorrin-6B + NADP(+) | intracellular | - | - | -
MNXR17541_i | H(+) + S-adenosyl-L-homocysteine + cobalt-precorrin-7 <=> S-adenosyl-L-methionine + cobalt-precorrin-6B | intracellular | 2.1.1.- | - | -
MNXR4115_i | H(+) + precorrin-3A(7-) + S-adenosyl-L-homocysteine <=> S-adenosyl-L-methionine + precorrin-2(7-) | intracellular | 2.1.1.130 | - | -
MNXR63613_i | 4 H(+) + cobalt-precorrin-2 <=> precorrin-2(7-) + Co(2+) | intracellular | 4.99.1.3 | - | -
MNXR61936_i | 2 H(+) + NADH(2-) + sirohydrochlorin <=> H(+) + precorrin-2(7-) + NAD(+) | intracellular | 1.3.1.76 | MetaCyc_GJI9_1355_MONOMER | -
acyl-[acyl-carrier-protein]:NAD+ oxidoreductase | H(+) + NADH(2-) + a trans-2-enoyl-[acyl-carrier protein] <=> NAD(+) + acyl-[acyl-carrier protein] | intracellular | 1.3.1.9 | MetaCyc_GJI9_2790_MONOMER | -
RXN-13835 | acyl-[acyl-carrier protein] + a reduced flavodoxin + dioxygen <=> a 7-hydroxy-long-chain acyl-[acp]: + an oxidized flavodoxin + H2O | intracellular | - | - | -
RXN-13991 | a 7,8-dihydroxy-long-chain acyl-[acp]: + dioxygen + a reduced flavodoxin <=> 7-oxoheptanoyl-[acyl-carrier-protein]: + an n-alkanal + 2 H2O + an oxidized flavodoxin | intracellular | - | - | -
RXN-13834 | acyl-[acyl-carrier protein] + 2 a reduced flavodoxin + 3 dioxygen <=> a pimelyl-[acp] + an n-alkanal + 2 an oxidized flavodoxin + 3 H2O + H(+) | intracellular | - | - | -
RXN-13836 | a 7-hydroxy-long-chain acyl-[acp]: + a reduced flavodoxin + dioxygen <=> a 7,8-dihydroxy-long-chain acyl-[acp]: + an oxidized flavodoxin + H2O | intracellular | - | - | -
MNXR22664_i | H(+) + NADH(2-) + dipicolinate <=> NAD(+) + (S)-2,3-dihydrodipicolinate | intracellular | - | MetaCyc_GJI9_2395_MONOMER or MetaCyc_GJI9_2396_MONOMER | -
MNXR61443_i | H(+) + NADH(2-) + 2-methylacetoacetyl-CoA(4-) <=> 2-methyl-3-hydroxybutyryl-CoA + NAD(+) | intracellular | 1.1.1.178 | MetaCyc_GJI9_2164_MONOMER | -
MNXR64201_i | H2O + 2-methylbut-2-enoyl-CoA <=> 2-methyl-3-hydroxybutyryl-CoA | intracellular | 4.2.1.17 | MetaCyc_GJI9_1184_MONOMER or MetaCyc_GJI9_2563_MONOMER or MetaCyc_GJI9_3865_MONOMER or MetaCyc_GJI9_730_MONOMER or MetaCyc_GJI9_1179_MONOMER or MetaCyc_GJI9_3061_MONOMER | -
(S)-3-methyl-2-oxopentanoate:NAD+ 2-oxidoreductase (CoA-methylbutanoylating) | CoA + (S)-3-methyl-2-oxovalerate + NAD(+) <=> NADH(2-) + CO(2) + 2-methylbutanoyl-CoA | intracellular | 1.2.1.-, 1.2.1.25 | MetaCyc_GJI9_2623_MONOMER | -
MNXR37192_i | 2-methylbutanoyl-CoA + an [apo BCAA dehydrogenase E2 protein] N6-dihydrolipoyl-L-lysine <=> [lipoamide acyltransferase] N6-S-[2-methylbutanoyl]dihydrolipoyl-L-lysine + CoA | intracellular | 2.3.1.168 | - | -
MNXR20554_i | (S)-3-methyl-2-oxovalerate + an [apo BCAA dehydrogenase E2 protein] N6-lipoyl-L-lysine <=> [lipoamide acyltransferase] N6-S-[2-methylbutanoyl]dihydrolipoyl-L-lysine + CO(2) | intracellular | 1.2.4.4 | MetaCyc_GJI9_2624_MONOMER or MetaCyc_GJI9_2694_MONOMER | -
MNXR63219_i | H(+) + a 2(R)-hydroperoxy fatty acid <=> CO(2) + H2O + fatty aldehyde | intracellular | - | - | -
malonate carboxy-lyase (biotin-independent/biotin-dependent) | H(+) + malonate(2-) <=> CO(2) + acetate | intracellular | 4.1.1.88, 4.1.1.89 | MetaCyc_GJI9_862_MONOMER or MetaCyc_GJI9_863_MONOMER or MetaCyc_GJI9_865_MONOMER or MetaCyc_GJI9_866_MONOMER | -
MNXR61480_i | CO(2) + 2 reduced ferredoxin + succinyl-CoA <=> CoA + 2 oxidized ferredoxin + 2-oxoglutarate | intracellular | 1.2.7.3 | MetaCyc_GJI9_2367_MONOMER | -
L-glutamate:ferredoxin oxidoreductase (deaminating) | 3 H(+) + NH4(+) + 2 reduced ferredoxin + 2-oxoglutarate <=> 2 oxidized ferredoxin + H2O + L-glutamate | intracellular | 1.4.7.1 | MetaCyc_GJI9_1634_MONOMER or MetaCyc_GJI9_1635_MONOMER | -
plastocyanin:ferredoxin oxidoreductase (light-dependent) | reduced ferredoxin + an oxidized plastocyanin <=> oxidized ferredoxin + hnu + a reduced plastocyanin | intracellular | 1.97.1.12 | MetaCyc_GJI9_2368_MONOMER | -
pyridoxal 5'-phosphate synthase (glutamine hydrolyzing) | H(+) + pyridoxal 5'-phosphate + 3 H2O + L-glutamate + phosphate <=> L-glutamine zwitterion + D-glyceraldehyde 3-phosphate + D-ribose 5-phosphate | intracellular | 4.3.3.6 | MetaCyc_GJI9_15_MONOMER | -
pyridoxal 5'-phosphate synthase (glutamine hydrolyzing) | H(+) + pyridoxal 5'-phosphate + 4 H2O + phosphate <=> NH4(+) + D-glyceraldehyde 3-phosphate + D-ribose 5-phosphate | intracellular | 4.3.3.6 | MetaCyc_GJI9_15_MONOMER | -
MNXR21404_i | H(+) + N-acetylmuramoyl-L-alanyl-D-glutamyl-L-lysyl-D-alanine-diphosphoundecaprenyl-N-acetylglucosamine + NH4(+) <=> H(+) + N-acetylmuramoyl-L-alanyl-D-isoglutaminyl-L-lysyl-D-alanyl-diphosphoundecaprenyl-N-acetylglucosamine + H2O | intracellular | - | - | -
MNXR21403_i | H(+) + N-acetylmuramoyl-L-alanyl-D-isoglutaminyl-N-(β-D-asparatyl)-L-lysyl-D-alanine-diphosphoundecaprenyl-N-acetylglucosamine + ADP + phosphate <=> N-acetylmuramoyl-L-alanyl-D-isoglutaminyl-L-lysyl-D-alanyl-diphosphoundecaprenyl-N-acetylglucosamine + ATP + D-aspartate(1-) | intracellular | 6.3.1.12 | - | -
MNXR37222_i | 4 H(+) + H2O + 4 porphobilinogen(1-) <=> 4 H(+) + 4 NH4(+) + hydroxymethylbilane | intracellular | 2.5.1.61 | MetaCyc_GJI9_3015_MONOMER | -
MNXR32575_i | H2O + uroporphyrinogen III(8-) <=> hydroxymethylbilane | intracellular | 4.2.1.75 | MetaCyc_GJI9_1353_MONOMER or MetaCyc_GJI9_3014_MONOMER or MetaCyc_GJI9_3543_MONOMER or MetaCyc_GJI9_2204_MONOMER | -
MNXR37249_i | H2O + 4-aminoimidazole <=> 2 H(+) + NH4(+) + 4-imidazolone | intracellular | 3.5.4.8 | - | -
MNXR37275_i | H(+) + H2O + 4-imidazolone <=> N-formimidoylglycine zwitterion | intracellular | 3.5.2.- | - | -